Glycerophospholipid metabolism in Escherichia coli PA35 (part 2 of 2)
Subsystem of AGORA2 Escherichia coli PA35, a genome-scale metabolic model of Escherichia coli PA35, version 2.01. It holds 190 reactions and 31 genes.

- CDP-1,2-dianteisoheptadecanoylglycerol (14-methyl-hexadecanoyl, anteiso-C17) + Glycerol 3-phosphate -> CMP + H+ + Phosphatidylglycerophosphate (14-methyl-hexadecanoyl, anteiso-C17) in the cytosol. anteisoheptadecanoyl-CDPdiacylglycerolsn-glycerol-3-phosphate 3-phosphatidyltransferase (EC 2.7.8.5), encoded by BC24_RS12000 or BC24_RS14575. MetaNetX MNXR28717.
- H2O + Phosphatidylglycerophosphate (14-methyl-hexadecanoyl, anteiso-C17) -> Phosphatidylglycerol (14-methyl-hexadecanoyl, anteiso-C17) + phosphate in the cytosol. anteisoheptadecanoyl-Phosphatidylglycerophosphate phosphohydrolase (EC 3.1.3.27), encoded by BC24_RS20345 or BC24_RS15005. MetaNetX MNXR28723.
- CDP-1,2-dianteisoheptadecanoylglycerol (14-methyl-hexadecanoyl, anteiso-C17) + L-serine -> CMP + H+ + Phosphatidylserine (14-methyl-hexadecanoyl, anteiso-C17) in the cytosol. anteisoheptadecanoyl-CDPdiacylglycerol-serine O-phosphatidyltransferase (EC 2.7.8.8), encoded by BC24_RS08185. MetaNetX MNXR28684.
- H+ + Phosphatidylserine (14-methyl-hexadecanoyl, anteiso-C17) -> CO2 + Phosphatidylethanolamine (14-methyl-hexadecanoyl, anteiso-C17) in the cytosol. anteisoheptadecanoyl-phosphatidylserine decarboxylase (EC 4.1.1.65), encoded by BC24_RS06450. MetaNetX MNXR28690.
- Glycerol 3-phosphate + H+ + fa1coa,Iso-C14:0 CoA Isotetradecanoyl-CoA -> 1-isotetradecanoyl-sn-glycerol 3-phosphate (12-methyl-tridecanoyl, iso-C14) + CoA in the cytosol. isotetradecanoyl-glycerol-3-phosphate O-acyltransferase (EC 2.3.1.15), encoded by BC24_RS00900 or (BC24_RS05895 and BC24_RS16275). MetaNetX MNXR28664.
- 1-isotetradecanoyl-sn-glycerol 3-phosphate (12-methyl-tridecanoyl, iso-C14) + fa1coa,Iso-C14:0 CoA Isotetradecanoyl-CoA -> CoA + H+ + 1,2-diisotetradecanoyl-sn-glycerol 3-phosphate (12-methyl-tridecanoyl, iso-C14) in the cytosol. isotetradecanoyl-1-acylglycerol-3-phosphate O-acyltransferase (EC 2.3.1.51), encoded by BC24_RS06085. MetaNetX MNXR28673.
- CTP + H+ + 1,2-diisotetradecanoyl-sn-glycerol 3-phosphate (12-methyl-tridecanoyl, iso-C14) -> CDP-1,2-diisotetradecanoylglycerol (12-methyl-tridecanoyl, iso-C14) + Diphosphate in the cytosol. isotetradecanoyl-phosphatidate cytidylyltransferase (EC 2.7.7.41), encoded by BC24_RS14570 or BC24_RS21715. MetaNetX MNXR80503.
- CDP-1,2-diisotetradecanoylglycerol (12-methyl-tridecanoyl, iso-C14) + Glycerol 3-phosphate -> CMP + H+ + Phosphatidylglycerophosphate (12-methyltridecanoyl, iso-C14) in the cytosol. isotetradecanoyl-CDPdiacylglycerolsn-glycerol-3-phosphate 3-phosphatidyltransferase (EC 2.7.8.5), encoded by BC24_RS14575 or BC24_RS12000. MetaNetX MNXR28718.
- H2O + Phosphatidylglycerophosphate (12-methyltridecanoyl, iso-C14) -> Phosphatidylglycerol (12-methyltridecanoyl, iso-C14) + phosphate in the cytosol. isotetradecanoyl-Phosphatidylglycerophosphate phosphohydrolase (EC 3.1.3.27), encoded by BC24_RS20345 or BC24_RS15005. MetaNetX MNXR28724.
- CDP-1,2-diisotetradecanoylglycerol (12-methyl-tridecanoyl, iso-C14) + L-serine -> CMP + H+ + Phosphatidylserine (12-methyl-tridecanoyl, iso-C14) in the cytosol. isotetradecanoyl-CDPdiacylglycerol-serine O-phosphatidyltransferase (EC 2.7.8.8), encoded by BC24_RS08185. MetaNetX MNXR28685.
- H+ + Phosphatidylserine (12-methyl-tridecanoyl, iso-C14) -> CO2 + Phosphatidylethanolamine (12-methyl-tridecanoyl, iso-C14) in the cytosol. isotetradecanoyl-phosphatidylserine decarboxylase (EC 4.1.1.65), encoded by BC24_RS06450. MetaNetX MNXR28691.
- Glycerol 3-phosphate + H+ + fa3coa,Iso-C15:0 CoA Isopentadecanoyl-CoA -> 1-isopentadecanoyl-sn-glycerol 3-phosphate (13-methyl-tetradecanoyl, iso-C15) + CoA in the cytosol. isopentadecanoyl-glycerol-3-phosphate O-acyltransferase (EC 2.3.1.15), encoded by BC24_RS00900 or (BC24_RS16275 and BC24_RS05895). MetaNetX MNXR28665.
- 1-isopentadecanoyl-sn-glycerol 3-phosphate (13-methyl-tetradecanoyl, iso-C15) + fa3coa,Iso-C15:0 CoA Isopentadecanoyl-CoA -> CoA + H+ + 1,2-diisopentadecanoyl-sn-glycerol 3-phosphate (13-methyl-tetradecanoyl, iso-C15) in the cytosol. isopentadecanoyl-1-acylglycerol-3-phosphate O-acyltransferase (EC 2.3.1.51), encoded by BC24_RS06085. MetaNetX MNXR28674.
- CTP + H+ + 1,2-diisopentadecanoyl-sn-glycerol 3-phosphate (13-methyl-tetradecanoyl, iso-C15) -> CDP-1,2-diisopentadecanoylglycerol (13-methyl-tetradecanoyl, iso-C15) + Diphosphate in the cytosol. isopentadecanoyl-phosphatidate cytidylyltransferase (EC 2.7.7.41), encoded by BC24_RS14570 or BC24_RS21715. MetaNetX MNXR80504.
- CDP-1,2-diisopentadecanoylglycerol (13-methyl-tetradecanoyl, iso-C15) + Glycerol 3-phosphate -> CMP + H+ + Phosphatidylglycerophosphate (13-methyltetradecanoyl, iso-C15) in the cytosol. isopentadecanoyl-CDPdiacylglycerolsn-glycerol-3-phosphate 3-phosphatidyltransferase (EC 2.7.8.5), encoded by BC24_RS14575 or BC24_RS12000. MetaNetX MNXR28719.
- H2O + Phosphatidylglycerophosphate (13-methyltetradecanoyl, iso-C15) -> Phosphatidylglycerol (13-methyltetradecanoyl, iso-C15) + phosphate in the cytosol. isopentadecanoyl-Phosphatidylglycerophosphate phosphohydrolase (EC 3.1.3.27), encoded by BC24_RS20345 or BC24_RS15005. MetaNetX MNXR28725.
- CDP-1,2-diisopentadecanoylglycerol (13-methyl-tetradecanoyl, iso-C15) + L-serine -> CMP + H+ + Phosphatidylserine (13-methyl-tetradecanoyl, iso-C15) in the cytosol. isopentadecanoyl-CDPdiacylglycerol-serine O-phosphatidyltransferase (EC 2.7.8.8), encoded by BC24_RS08185. MetaNetX MNXR28686.
- H+ + Phosphatidylserine (13-methyl-tetradecanoyl, iso-C15) -> CO2 + Phosphatidylethanolamine (13-methyl-tetradecanoyl, iso-C15) in the cytosol. isopentadecanoyl-phosphatidylserine decarboxylase (EC 4.1.1.65), encoded by BC24_RS06450. MetaNetX MNXR28692.
- Glycerol 3-phosphate + H+ + fa6coa,Iso-C16:0 CoA Isohexadecanoyl-CoA -> 1-isohexadecanoyl-sn-glycerol 3-phosphate (14-methyl-pentadecanoyl, iso-C16) + CoA in the cytosol. isohexadecanoyl-glycerol-3-phosphate O-acyltransferase (EC 2.3.1.15), encoded by BC24_RS00900 or (BC24_RS16275 and BC24_RS05895). MetaNetX MNXR28667.
- 1-isohexadecanoyl-sn-glycerol 3-phosphate (14-methyl-pentadecanoyl, iso-C16) + fa6coa,Iso-C16:0 CoA Isohexadecanoyl-CoA -> CoA + H+ + 1,2-diisohexadecanoyl-sn-glycerol 3-phosphate (14-methyl-pentadecanoyl, iso-C16) in the cytosol. isohexadecanoyl-1-acylglycerol-3-phosphate O-acyltransferase (EC 2.3.1.51), encoded by BC24_RS06085. MetaNetX MNXR28676.
- CTP + H+ + 1,2-diisohexadecanoyl-sn-glycerol 3-phosphate (14-methyl-pentadecanoyl, iso-C16) -> CDP-1,2-diisohexadecanoylglycerol (14-methyl-pentadecanoyl, iso-C16) + Diphosphate in the cytosol. isohexadecanoyl-phosphatidate cytidylyltransferase (EC 2.7.7.41), encoded by BC24_RS21715 or BC24_RS14570. MetaNetX MNXR80506.
- CDP-1,2-diisohexadecanoylglycerol (14-methyl-pentadecanoyl, iso-C16) + Glycerol 3-phosphate -> CMP + H+ + Phosphatidylglycerophosphate (14-methylpentadecanoyl, iso-C16) in the cytosol. isohexadecanoyl-CDPdiacylglycerolsn-glycerol-3-phosphate 3-phosphatidyltransferase (EC 2.7.8.5), encoded by BC24_RS14575 or BC24_RS12000. MetaNetX MNXR28721.
- H2O + Phosphatidylglycerophosphate (14-methylpentadecanoyl, iso-C16) -> Phosphatidylglycerol (14-methylpentadecanoyl, iso-C16) + phosphate in the cytosol. isohexadecanoyl-Phosphatidylglycerophosphate phosphohydrolase (EC 3.1.3.27), encoded by BC24_RS20345 or BC24_RS15005. MetaNetX MNXR28727.
- CDP-1,2-diisohexadecanoylglycerol (14-methyl-pentadecanoyl, iso-C16) + L-serine -> CMP + H+ + Phosphatidylserine (14-methyl-pentadecanoyl, iso-C16) in the cytosol. isohexadecanoyl-CDPdiacylglycerol-serine O-phosphatidyltransferase (EC 2.7.8.8), encoded by BC24_RS08185. MetaNetX MNXR28688.
- H+ + Phosphatidylserine (14-methyl-pentadecanoyl, iso-C16) -> CO2 + Phosphatidylethanolamine (14-methyl-pentadecanoyl, iso-C16) in the cytosol. isohexadecanoyl-phosphatidylserine decarboxylase (EC 4.1.1.65), encoded by BC24_RS06450. MetaNetX MNXR28694.
- Glycerol 3-phosphate + fa11coa, Iso-C17:0 CoA Isoheptadecanoyl-CoA -> 1-isoheptadecanoyl-sn-glycerol 3-phosphate (15-methyl-hexadecanoyl, iso-C17) + CoA in the cytosol. isoheptadecanoyl-glycerol-3-phosphate O-acyltransferase (EC 2.3.1.15), encoded by BC24_RS00900 or (BC24_RS05895 and BC24_RS16275). MetaNetX MNXR28662.
- 1-isoheptadecanoyl-sn-glycerol 3-phosphate (15-methyl-hexadecanoyl, iso-C17) + fa11coa, Iso-C17:0 CoA Isoheptadecanoyl-CoA -> CoA + 1,2-diisoheptadecanoyl-sn-glycerol 3-phosphate (15-methyl-hexadecanoyl, iso-C17) in the cytosol. isoheptadecanoyl-1-acylglycerol-3-phosphate O-acyltransferase (EC 2.3.1.51), encoded by BC24_RS06085. MetaNetX MNXR28672.
- CTP + H+ + 1,2-diisoheptadecanoyl-sn-glycerol 3-phosphate (15-methyl-hexadecanoyl, iso-C17) -> CDP-1,2-diisoheptadecanoylglycerol (15-methyl-hexadecanoyl, iso-C17) + Diphosphate in the cytosol. isoheptadecanoyl-phosphatidate cytidylyltransferase (EC 2.7.7.41), encoded by BC24_RS21715 or BC24_RS14570. MetaNetX MNXR80501.
- CDP-1,2-diisoheptadecanoylglycerol (15-methyl-hexadecanoyl, iso-C17) + Glycerol 3-phosphate -> CMP + H+ + Phosphatidylglycerophosphate (15-methyl-hexadecanoyl, iso-C17) in the cytosol. isoheptadecanoyl-CDPdiacylglycerolsn-glycerol-3-phosphate 3-phosphatidyltransferase (EC 2.7.8.5), encoded by BC24_RS12000 or BC24_RS14575. MetaNetX MNXR28716.
- H2O + Phosphatidylglycerophosphate (15-methyl-hexadecanoyl, iso-C17) -> Phosphatidylglycerol (15-methyl-hexadecanoyl, iso-C17) + phosphate in the cytosol. isoheptadecanoyl-Phosphatidylglycerophosphate phosphohydrolase (EC 3.1.3.27), encoded by BC24_RS20345 or BC24_RS15005. MetaNetX MNXR28722.
- CDP-1,2-diisoheptadecanoylglycerol (15-methyl-hexadecanoyl, iso-C17) + L-serine -> CMP + H+ + Phosphatidylserine (15-methyl-hexadecanoyl, iso-C17) in the cytosol. isoheptadecanoyl-CDPdiacylglycerol-serine O-phosphatidyltransferase (EC 2.7.8.8), encoded by BC24_RS08185. MetaNetX MNXR28683.
- H+ + Phosphatidylserine (15-methyl-hexadecanoyl, iso-C17) -> CO2 + Phosphatidylethanolamine (15-methyl-hexadecanoyl, iso-C17) in the cytosol. isoheptadecanoyl-phosphatidylserine decarboxylase (EC 4.1.1.65), encoded by BC24_RS06450. MetaNetX MNXR28689.
- Glycerol 3-phosphate + NAD+ <-> Dihydroxyacetone phosphate + H+ + NADH in the cytosol. Glycerol-3-Phosphate Dehydrogenase (NAD) (EC 1.1.1.94), encoded by BC24_RS03410. MetaNetX MNXR2438.
- Dihydroxyacetone phosphate + H2O -> glycerone + phosphate in the cytosol. Alkaline Phosphatase (EC 3.1.3.1), encoded by BC24_RS20530. MetaNetX MNXR662.
- Glycerol 3-phosphate + NADP+ -> Dihydroxyacetone phosphate + H+ + NADPH in the cytosol. glycerol-3-phosphate dehydrogenase (NADP) (EC 1.1.1.94), encoded by BC24_RS03410. Rhea 11099; KEGG R00844; MetaNetX MNXR99877.
- Glycerol 3-phosphate + Ubiquinone-8 -> Dihydroxyacetone phosphate + Ubiquinol-8 in the cytosol. glycerol-3-phosphate dehydrogenase (ubiquinone-8) (EC 1.1.99.5), encoded by BC24_RS04465 or (BC24_RS10095 and BC24_RS10090). MetaNetX MNXR69074.
- Glycerol 3-phosphate + Menaquinone 8 -> Dihydroxyacetone phosphate + Menaquinol 8 in the cytosol. glycerol-3-phosphate dehydrogenase (menaquinone-8) (EC 1.1.99.5), encoded by BC24_RS04465 or (BC24_RS10090 and BC24_RS10095). MetaNetX MNXR26706.
- 2-Demethylmenaquinone 8 + Glycerol 3-phosphate -> 2-Demethylmenaquinol 8 + Dihydroxyacetone phosphate in the cytosol. glycerol-3-phosphate dehydrogenase (demethylmenaquinone-8) (EC 1.1.99.5), encoded by BC24_RS04465 or (BC24_RS10090 and BC24_RS10095). MetaNetX MNXR69075.
- FAD + Glycerol 3-phosphate -> Dihydroxyacetone phosphate + FADH2 in the cytosol. glycerol 3 phosphate dehydrogenase FAD irreversible, encoded by BC24_RS10090 or BC24_RS04465 or BC24_RS10095.
- CDP-1,2-ditetradecanoylglycerol + L-serine -> CMP + H+ + phosphatidylserine (ditetradecanoyl, n-C14:0) in the cytosol. Phosphatidylserine syntase (n-C14:0) (EC 2.7.8.8), encoded by BC24_RS08185. MetaNetX MNXR69813.
- H+ + phosphatidylserine (ditetradecanoyl, n-C14:0) -> CO2 + phosphatidylethanolamine (ditetradecanoyl, n-C14:0) in the cytosol. Phosphatidylserine decarboxylase (n-C14:0) (EC 4.1.1.65), encoded by BC24_RS06450. MetaNetX MNXR69802.
- ATP + CoA + Pimelate -> AMP + Pimeloyl-CoA + Diphosphate in the cytosol. 6-carboxyhexanoate-CoA ligase (EC 6.2.1.14), no gene assigned. MetaNetX MNXR1141.
- 1,2-Diacyl-sn-glycerol (didodecanoyl, n-C12:0) + ATP -> ADP + H+ + 1,2-didodecanoyl-sn-glycerol 3-phosphate in the cytosol. diacylglycerol kinase (n-C12:0) (EC 2.7.1.107), encoded by BC24_RS00895 or BC24_RS16940. MetaNetX MNXR94179.
- 1,2-Diacyl-sn-glycerol (ditetradecanoyl, n-C14:0) + ATP -> ADP + H+ + 1,2-ditetradecanoyl-sn-glycerol 3-phosphate in the cytosol. diacylglycerol kinase (n-C14:0) (EC 2.7.1.107), encoded by BC24_RS00895 or BC24_RS16940. MetaNetX MNXR94180.
- 1,2-Diacyl-sn-glycerol (ditetradec-7-enoyl, n-C14:1) + ATP -> ADP + H+ + 1,2-ditetradec-7-enoyl-sn-glycerol 3-phosphate in the cytosol. diacylglycerol kinase (n-C14:1) (EC 2.7.1.107), encoded by BC24_RS16940 or BC24_RS00895. MetaNetX MNXR94181.
- 1,2-Diacyl-sn-glycerol (dihexadecanoyl, n-C16:0) + ATP -> ADP + H+ + 1,2-dihexadecanoyl-sn-glycerol 3-phosphate in the cytosol. diacylglycerol kinase (n-C16:0) (EC 2.7.1.107), encoded by BC24_RS00895 or BC24_RS16940. MetaNetX MNXR82117.
- 1,2-Diacyl-sn-glycerol (dihexadec-9-enoyl, n-C16:1) + ATP -> ADP + H+ + 1,2-dihexadec-9-enoyl-sn-glycerol 3-phosphate in the cytosol. diacylglycerol kinase (n-C16:1) (EC 2.7.1.107), encoded by BC24_RS16940 or BC24_RS00895. MetaNetX MNXR94182.
- 1,2-Diacyl-sn-glycerol (dioctadecanoyl, n-C18:0) + ATP -> ADP + H+ + 1,2-dioctadecanoyl-sn-glycerol 3-phosphate in the cytosol. diacylglycerol kinase (n-C18:0) (EC 2.7.1.107), encoded by BC24_RS16940 or BC24_RS00895. MetaNetX MNXR94183.
- 1,2-Diacyl-sn-glycerol (dioctadec-11-enoyl, n-C18:1) + ATP -> ADP + H+ + 1,2-dioctadec-11-enoyl-sn-glycerol 3-phosphate in the cytosol. diacylglycerol kinase (n-C18:1) (EC 2.7.1.107), encoded by BC24_RS00895 or BC24_RS16940. MetaNetX MNXR94184.
- sn-Glycero-3-phosphocholine + H2O -> Choline + Glycerol 3-phosphate + H+ in the cytosol. Glycerophosphodiester Phosphodiesterase (Glycerophosphocholine) (EC 3.1.4.2, 3.1.4.46), encoded by BC24_RS04345 or BC24_RS10105. Rhea 16064; KEGG R01030; MetaNetX MNXR100410.
- 1,2-Dianteisoheptadecanoyl-sn-glycerol + ATP -> ADP + H+ + 1,2-dianteisoheptadecanoyl-sn-glycerol 3-phosphate (14-methyl-hexadecanoyl, anteiso-C17) in the cytosol. anteisoheptadecanoyl-Diacylglycerol kinase (EC 2.7.1.107), encoded by BC24_RS16940 or BC24_RS00895. MetaNetX MNXR28711.
- 1,2-Dianteisopentadecanoyl-sn-glycerol + ATP -> ADP + H+ + 1,2-dianteisopentadecanoyl-sn-glycerol 3-phosphate (12-methyl-tetradecanoyl, anteiso-C15) in the cytosol. anteisopentadecanoyl-Diacylglycerol kinase (EC 2.7.1.107), encoded by BC24_RS16940 or BC24_RS00895. MetaNetX MNXR28714.
- 1,2-Diisoheptadecanoyl-sn-glycerol + ATP -> ADP + H+ + 1,2-diisoheptadecanoyl-sn-glycerol 3-phosphate (15-methyl-hexadecanoyl, iso-C17) in the cytosol. isoheptadecanoyl-Diacylglycerol kinase (EC 2.7.1.107), encoded by BC24_RS00895 or BC24_RS16940. MetaNetX MNXR28710.
- 1,2-Diisohexadecanoyl-sn-glycerol + ATP -> ADP + H+ + 1,2-diisohexadecanoyl-sn-glycerol 3-phosphate (14-methyl-pentadecanoyl, iso-C16) in the cytosol. isohexadecanoyl-Diacylglycerol kinase (EC 2.7.1.107), encoded by BC24_RS16940 or BC24_RS00895. MetaNetX MNXR28715.
- 1,2-Diisopentadecanoyl-sn-glycerol + ATP -> ADP + H+ + 1,2-diisopentadecanoyl-sn-glycerol 3-phosphate (13-methyl-tetradecanoyl, iso-C15) in the cytosol. isopentadecanoyl-Diacylglycerol kinase (EC 2.7.1.107), encoded by BC24_RS16940 or BC24_RS00895. MetaNetX MNXR28713.
- 1,2-Diisotetradecanoyl-sn-glycerol + ATP -> ADP + H+ + 1,2-diisotetradecanoyl-sn-glycerol 3-phosphate (12-methyl-tridecanoyl, iso-C14) in the cytosol. isotetradecanoyl-Diacylglycerol kinase (EC 2.7.1.107), encoded by BC24_RS16940 or BC24_RS00895. MetaNetX MNXR28712.
- 1-Acyl-sn-glycero-3-phosphoethanolamine (n-C12:0) + H2O -> laurate + sn-Glycero-3-phosphoethanolamine + H+ in the cytosol. Lysophospholipase L1 (2-acylglycerophosphoethanolamine, n-C12:0) (EC 3.1.1.5), encoded by BC24_RS02145. MetaNetX MNXR94194.
- sn-Glycero-3-phosphoethanolamine + H2O -> Ethanolamine + Glycerol 3-phosphate + H+ in the cytosol. Glycerophosphodiester phosphodiesterase (Glycerophosphoethanolamine) (EC 3.1.4.46), encoded by BC24_RS04345 or BC24_RS10105. MetaNetX MNXR2803.
- 1-Acyl-sn-glycero-3-phosphoethanolamine (n-C14:0) + H2O -> sn-Glycero-3-phosphoethanolamine + H+ + tetradecanoate (n-C14:0) in the cytosol. Lysophospholipase L1 (2-acylglycerophosphoethanolamine, n-C14:0) (EC 3.1.1.5), encoded by BC24_RS02145. MetaNetX MNXR3277.
- 1-Acyl-sn-glycero-3-phosphoethanolamine (n-C14:1) + H2O -> sn-Glycero-3-phosphoethanolamine + H+ + tetradecenoate (n-C14:1) in the cytosol. Lysophospholipase L1 (2-acylglycerophosphoethanolamine, n-C14:1) (EC 3.1.1.5), encoded by BC24_RS02145. MetaNetX MNXR94195.
- 1-Acyl-sn-glycero-3-phosphoethanolamine (n-C16:0) + H2O -> sn-Glycero-3-phosphoethanolamine + H+ + Hexadecanoate (n-C16:0) in the cytosol. Lysophospholipase L1 (2-acylglycerophosphoethanolamine, n-C16:0) (EC 3.1.1.5), encoded by BC24_RS02145. MetaNetX MNXR3279.
- 1-Acyl-sn-glycero-3-phosphoethanolamine (n-C16:1) + H2O -> sn-Glycero-3-phosphoethanolamine + H+ + Hexadecenoate (n-C16:1) in the cytosol. Lysophospholipase L1 (2-acylglycerophosphoethanolamine, n-C16:1) (EC 3.1.1.5), encoded by BC24_RS02145. MetaNetX MNXR94196.
- 1-Acyl-sn-glycero-3-phosphoethanolamine (n-C18:0) + H2O -> sn-Glycero-3-phosphoethanolamine + H+ + octadecanoate (n-C18:0) in the cytosol. Lysophospholipase L1 (2-acylglycerophosphoethanolamine, n-C18:0) (EC 3.1.1.5), encoded by BC24_RS02145. MetaNetX MNXR80382.
- 1-Acyl-sn-glycero-3-phosphoethanolamine (n-C18:1) + H2O -> sn-Glycero-3-phosphoethanolamine + H+ + octadecenoate (n-C18:1) in the cytosol. Lysophospholipase L1 (2-acylglycerophosphoethanolamine, n-C18:1) (EC 3.1.1.5), encoded by BC24_RS02145. MetaNetX MNXR80383.
- 1-Acyl-sn-glycero-3-phosphoglycerol (n-C12:0) + H2O -> laurate + Glycerophosphoglycerol + H+ in the cytosol. Lysophospholipase L1 (2-acylglycerophosphoglycerol, n-C12:0) (EC 3.1.1.5), encoded by BC24_RS02145. MetaNetX MNXR94197.
- Glycerophosphoglycerol + H2O -> Glycerol 3-phosphate + Glycerol + H+ in the cytosol. Glycerophosphodiester phosphodiesterase (Glycerophosphoglycerol) (EC 3.1.4.46), encoded by BC24_RS04345 or BC24_RS10105. MetaNetX MNXR69183.
- 1-Acyl-sn-glycero-3-phosphoglycerol (n-C14:0) + H2O -> Glycerophosphoglycerol + H+ + tetradecanoate (n-C14:0) in the cytosol. Lysophospholipase L1 (2-acylglycerophosphoglycerol, n-C14:0) (EC 3.1.1.5), encoded by BC24_RS02145. MetaNetX MNXR94198.
- 1-Acyl-sn-glycero-3-phosphoglycerol (n-C14:1) + H2O -> Glycerophosphoglycerol + H+ + tetradecenoate (n-C14:1) in the cytosol. Lysophospholipase L1 (2-acylglycerophosphoglycerol, n-C14:1) (EC 3.1.1.5), encoded by BC24_RS02145. MetaNetX MNXR94199.
- 1-Acyl-sn-glycero-3-phosphoglycerol (n-C16:0) + H2O -> Glycerophosphoglycerol + H+ + Hexadecanoate (n-C16:0) in the cytosol. Lysophospholipase L1 (2-acylglycerophosphoglycerol, n-C16:0) (EC 3.1.1.5), encoded by BC24_RS02145. MetaNetX MNXR94200.
- 1-Acyl-sn-glycero-3-phosphoglycerol (n-C16:1) + H2O -> Glycerophosphoglycerol + H+ + Hexadecenoate (n-C16:1) in the cytosol. Lysophospholipase L1 (2-acylglycerophosphoglycerol, n-C16:1) (EC 3.1.1.5), encoded by BC24_RS02145. MetaNetX MNXR94201.
- 1-Acyl-sn-glycero-3-phosphoglycerol (n-C18:0) + H2O -> Glycerophosphoglycerol + H+ + octadecanoate (n-C18:0) in the cytosol. Lysophospholipase L1 (2-acylglycerophosphoglycerol, n-C18:0) (EC 3.1.1.5), encoded by BC24_RS02145. MetaNetX MNXR94202.
- 1-Acyl-sn-glycero-3-phosphoglycerol (n-C18:1) + H2O -> Glycerophosphoglycerol + H+ + octadecenoate (n-C18:1) in the cytosol. Lysophospholipase L1 (2-acylglycerophosphoglycerol, n-C18:1) (EC 3.1.1.5), encoded by BC24_RS02145. MetaNetX MNXR69346.
- 2-dodecanoyl-sn-glycerol 3-phosphate + H2O -> laurate + Glycerol 3-phosphate + 2 H+ in the cytosol. Lysophospholipase L2 (2-acylglycerophosphotidate, n-C12:0) (EC 3.1.1.5), encoded by BC24_RS02145. MetaNetX MNXR69347.
- 2-tetradecanoyl-sn-glycerol 3-phosphate + H2O -> Glycerol 3-phosphate + 2 H+ + tetradecanoate (n-C14:0) in the cytosol. Lysophospholipase L2 (2-acylglycerophosphotidate, n-C14:0) (EC 3.1.1.5), encoded by BC24_RS02145. MetaNetX MNXR69348.
- 2-tetradec-7-enoyl-sn-glycerol 3-phosphate + H2O -> Glycerol 3-phosphate + 2 H+ + tetradecenoate (n-C14:1) in the cytosol. Lysophospholipase L2 (2-acylglycerophosphotidate, n-C14:1) (EC 3.1.1.5), encoded by BC24_RS02145. MetaNetX MNXR69349.
- 2-hexadecanoyl-sn-glycerol 3-phosphate + H2O -> Glycerol 3-phosphate + 2 H+ + Hexadecanoate (n-C16:0) in the cytosol. Lysophospholipase L2 (2-acylglycerophosphotidate, n-C16:0) (EC 3.1.1.5), encoded by BC24_RS02145. MetaNetX MNXR83224.
- 2-hexadec-9-enoyl-sn-glycerol 3-phosphate + H2O -> Glycerol 3-phosphate + 2 H+ + Hexadecenoate (n-C16:1) in the cytosol. Lysophospholipase L2 (2-acylglycerophosphotidate, n-C16:1) (EC 3.1.1.5), encoded by BC24_RS02145. MetaNetX MNXR80385.
- 2-octadecanoyl-sn-glycerol 3-phosphate + H2O -> Glycerol 3-phosphate + 2 H+ + octadecanoate (n-C18:0) in the cytosol. Lysophospholipase L2 (2-acylglycerophosphotidate, n-C18:0) (EC 3.1.1.5), encoded by BC24_RS02145. MetaNetX MNXR83225.
- 2-octadec-11-enoyl-sn-glycerol 3-phosphate + H2O -> Glycerol 3-phosphate + 2 H+ + octadecenoate (n-C18:1) in the cytosol. Lysophospholipase L2 (2-acylglycerophosphotidate, n-C18:1) (EC 3.1.1.5), encoded by BC24_RS02145. MetaNetX MNXR69352.
- 2-Acyl-sn-glycero-3-phosphoethanolamine (n-C12:0) + H2O -> laurate + sn-Glycero-3-phosphoethanolamine + H+ in the cytosol. Lysophospholipase L2 (2-acylglycerophosphoethanolamine, n-C12:0) (EC 3.1.1.5), encoded by BC24_RS02145. MetaNetX MNXR94217.
- 2-Acyl-sn-glycero-3-phosphoethanolamine (n-C14:0) + H2O -> sn-Glycero-3-phosphoethanolamine + H+ + tetradecanoate (n-C14:0) in the cytosol. Lysophospholipase L2 (2-acylglycerophosphoethanolamine, n-C14:0) (EC 3.1.1.5), encoded by BC24_RS02145. MetaNetX MNXR3312.
- 2-Acyl-sn-glycero-3-phosphoethanolamine (n-C14:1) + H2O -> sn-Glycero-3-phosphoethanolamine + H+ + tetradecenoate (n-C14:1) in the cytosol. Lysophospholipase L2 (2-acylglycerophosphoethanolamine, n-C14:1) (EC 3.1.1.5), encoded by BC24_RS02145. MetaNetX MNXR94218.
- 2-Acyl-sn-glycero-3-phosphoethanolamine (n-C16:0) + H2O -> sn-Glycero-3-phosphoethanolamine + H+ + Hexadecanoate (n-C16:0) in the cytosol. Lysophospholipase L2 (2-acylglycerophosphoethanolamine, n-C16:0) (EC 3.1.1.5), encoded by BC24_RS02145. MetaNetX MNXR69370.
- 2-Acyl-sn-glycero-3-phosphoethanolamine (n-C16:1) + H2O -> sn-Glycero-3-phosphoethanolamine + H+ + Hexadecenoate (n-C16:1) in the cytosol. Lysophospholipase L2 (2-acylglycerophosphoethanolamine, n-C16:1) (EC 3.1.1.5), encoded by BC24_RS02145. MetaNetX MNXR94219.
- 2-Acyl-sn-glycero-3-phosphoethanolamine (n-C18:0) + H2O -> sn-Glycero-3-phosphoethanolamine + H+ + octadecanoate (n-C18:0) in the cytosol. Lysophospholipase L2 (2-acylglycerophosphoethanolamine, n-C18:0) (EC 3.1.1.5), encoded by BC24_RS02145. MetaNetX MNXR69371.
- 2-Acyl-sn-glycero-3-phosphoethanolamine (n-C18:1) + H2O -> sn-Glycero-3-phosphoethanolamine + H+ + octadecenoate (n-C18:1) in the cytosol. Lysophospholipase L2 (2-acylglycerophosphoethanolamine, n-C18:1) (EC 3.1.1.5), encoded by BC24_RS02145. MetaNetX MNXR94220.
- 2-Acyl-sn-glycero-3-phosphoglycerol (n-C12:0) + H2O -> laurate + Glycerophosphoglycerol + H+ in the cytosol. Lysophospholipase L2 (2-acylglycerophosphoglycerol, n-C12:0) (EC 3.1.1.5), encoded by BC24_RS02145. MetaNetX MNXR94221.
- 2-Acyl-sn-glycero-3-phosphoglycerol (n-C14:0) + H2O -> Glycerophosphoglycerol + H+ + tetradecanoate (n-C14:0) in the cytosol. Lysophospholipase L2 (2-acylglycerophosphoglycerol, n-C14:0) (EC 3.1.1.5), encoded by BC24_RS02145. MetaNetX MNXR94222.
- 2-Acyl-sn-glycero-3-phosphoglycerol (n-C14:1) + H2O -> Glycerophosphoglycerol + H+ + tetradecenoate (n-C14:1) in the cytosol. Lysophospholipase L2 (2-acylglycerophosphoglycerol, n-C14:1) (EC 3.1.1.5), encoded by BC24_RS02145. MetaNetX MNXR94223.
- 2-Acyl-sn-glycero-3-phosphoglycerol (n-C16:0) + H2O -> Glycerophosphoglycerol + H+ + Hexadecanoate (n-C16:0) in the cytosol. Lysophospholipase L2 (2-acylglycerophosphoglycerol, n-C16:0) (EC 3.1.1.5), encoded by BC24_RS02145. MetaNetX MNXR94224.
- 2-Acyl-sn-glycero-3-phosphoglycerol (n-C16:1) + H2O -> Glycerophosphoglycerol + H+ + Hexadecenoate (n-C16:1) in the cytosol. Lysophospholipase L2 (2-acylglycerophosphoglycerol, n-C16:1) (EC 3.1.1.5), encoded by BC24_RS02145. MetaNetX MNXR94225.
- 2-Acyl-sn-glycero-3-phosphoglycerol (n-C18:0) + H2O -> Glycerophosphoglycerol + H+ + octadecanoate (n-C18:0) in the cytosol. Lysophospholipase L2 (2-acylglycerophosphoglycerol, n-C18:0) (EC 3.1.1.5), encoded by BC24_RS02145. MetaNetX MNXR94226.
- 2-Acyl-sn-glycero-3-phosphoglycerol (n-C18:1) + H2O -> Glycerophosphoglycerol + H+ + octadecenoate (n-C18:1) in the cytosol. Lysophospholipase L2 (2-acylglycerophosphoglycerol, n-C18:1) (EC 3.1.1.5), encoded by BC24_RS02145. MetaNetX MNXR94227.